Cardiolipin Biosynthesis CL(10:0/13:0/i-16:0/23:0) (SMP0599196)

Organism: Rattus norvegicus
Category: Metabolite Pathway / Metabolic
Propagated by homology from SMP0177335

Description
Cardiolipin (CL) is an important component of the inner mitochondrial membrane where it constitutes about 20% of the total lipid composition. It is essential for the optimal function of numerous enzymes that are involved in mitochondrial energy metabolism (Wikipedia). Cardiolipin biosynthesis occurs mainly in the mitochondria, but there also exists an alternative synthesis route for CDP-diacylglycerol that takes place in the endoplasmic reticulum. This second route may supplement this pathway. All membrane-localized enzymes are coloured dark green in the image. First, dihydroxyacetone phosphate (or glycerone phosphate) from glycolysis is used by the cytosolic enzyme glycerol-3-phosphate dehydrogenase [NAD(+)] to synthesize sn-glycerol 3-phosphate. Second, the mitochondrial outer membrane enzyme glycerol-3-phosphate acyltransferase esterifies an acyl-group to the sn-1 position of sn-glycerol 3-phosphate to form 1-acyl-sn-glycerol 3-phosphate (lysophosphatidic acid or LPA). Third, the enzyme 1-acyl-sn-glycerol-3-phosphate acyltransferase converts LPA into phosphatidic acid (PA or 1,2-diacyl-sn-glycerol 3-phosphate) by esterifying an acyl-group to the sn-2 position of the glycerol backbone. PA is then transferred to the inner mitochondrial membrane to continue cardiolipin synthesis. Fourth, magnesium-dependent phosphatidate cytidylyltransferase catalyzes the conversion of PA into CDP-diacylglycerol. Fifth, CDP-diacylglycerol--glycerol-3-phosphate 3-phosphatidyltransferase synthesizes phosphatidylglycerophosphate (PGP). Sixth, phosphatidylglycerophosphatase and protein-tyrosine phosphatase dephosphorylates PGP to form phosphatidylglycerol (PG). Last, cardiolipin synthase catalyzes the synthesis of cardiolipin by transferring a phosphatidyl group from a second CDP-diacylglycerol to PG. It requires a divalent metal cation cofactor.

References
PMID 15057822, PMID 22673903, PMID 15489334, PMID 15632090